C_beijerinckii_791 (DriesClose/Validation-PaRMMoSaHN): ATP biosynthesis
Organism: an organism or community that the file does not name
3 reactions and 31 genes.

- H2O + ATP -> Phosphate + H+ + ADP in the cytosol. ATP phosphohydrolase (protein-secreting) (EC 7.1.2.2, 3.6.3.14), encoded by (HFBJIN_02365 and (HFBJIN_02375 or HFBJIN_21945)) or HFBJIN_01595 or HFBJIN_05020 or HFBJIN_05650 or HFBJIN_06370 or HFBJIN_10230 or HFBJIN_10890 or HFBJIN_10895 or HFBJIN_10975 or HFBJIN_11155 or HFBJIN_11160 or HFBJIN_12465 or HFBJIN_14145 or HFBJIN_14435 or HFBJIN_14440 or HFBJIN_14860 or HFBJIN_16000 or HFBJIN_16020 or HFBJIN_16065 or HFBJIN_16070 or HFBJIN_17135 or HFBJIN_17140 or HFBJIN_17180 or HFBJIN_17185 or HFBJIN_21220 or HFBJIN_22370 or HFBJIN_24205 or HFBJIN_24360 or HFBJIN_25290.
- Phosphate [cytosol] + ADP [cytosol] + 4 H+ [extracellular space] -> H2O [cytosol] + 3 H+ [cytosol] + ATP [cytosol]. F(1)-ATPase (EC 7.1.2.2, 3.6.3.14), encoded by HFBJIN_02365 and (HFBJIN_02375 or HFBJIN_21945).
- H2O [cytosol] + 2 H+ [cytosol] + ATP [cytosol] -> Phosphate [cytosol] + ADP [cytosol] + 3 H+ [extracellular space]. ATP synthase (three protons for one ATP) (EC 7.1.2.2, 3.6.3.14), encoded by HFBJIN_02365 and (HFBJIN_02375 or HFBJIN_21945).

Genes: HFBJIN_02365, HFBJIN_02375, HFBJIN_21945, HFBJIN_01595, HFBJIN_05020, HFBJIN_05650, HFBJIN_06370, HFBJIN_10230, HFBJIN_10890, HFBJIN_10895, HFBJIN_10975, HFBJIN_11155, HFBJIN_11160, HFBJIN_12465, HFBJIN_14145, HFBJIN_14435, HFBJIN_14440, HFBJIN_14860, HFBJIN_16000, HFBJIN_16020, HFBJIN_16065, HFBJIN_16070, HFBJIN_17135, HFBJIN_17140, HFBJIN_17180, HFBJIN_17185, HFBJIN_21220, HFBJIN_22370, HFBJIN_24205, HFBJIN_24360, HFBJIN_25290